# Citrate cycle (TCA cycle) - Halobacterium sp. BOL4-2
KEGG pathway habo00020
Organism: Halobacterium sp. BOL4-2 (Prokaryotes > Archaea > Methanobacteriota > Halobacterium)
Derived from the reference map by orthology, which does not show that the pathway is active here.
Class: Metabolism > Carbohydrate metabolism

The citrate cycle (TCA cycle, Krebs cycle) is an important aerobic pathway for the final steps of the oxidation of carbohydrates and fatty acids. The cycle starts with acetyl-CoA, the activated form of acetate, derived from glycolysis and pyruvate oxidation for carbohydrates and from beta oxidation of fatty acids. The two-carbon acetyl group in acetyl-CoA is transferred to the four-carbon compound of oxaloacetate to form the six-carbon compound of citrate. In a series of reactions two carbons in citrate are oxidized to CO2 and the reaction pathway supplies NADH for use in the oxidative phosphorylation and other metabolic processes. The pathway also supplies important precursor metabolites including 2-oxoglutarate. At the end of the cycle the remaining four-carbon part is transformed back to oxaloacetate. According to the genome sequence data, many organisms seem to lack genes for the full cycle, but contain genes for specific segments.

[Citrate cycle (TCA cycle, Krebs cycle) (module M00009, complete in this genome)]
1. Acetyl-CoA + Oxaloacetate <=> Citrate. Citrate + CoA <=> Acetyl-CoA + H2O + Oxaloacetate (R00351, EC 2.3.3.1, 2.3.3.5). Catalysed by citrate synthase: JRZ79_08180.
2. Citrate <=> Isocitrate. Citrate <=> cis-Aconitate + H2O (R01325, EC 4.2.1.3). Catalysed by aconitate hydratase: JRZ79_10425, JRZ79_11405. Then: Isocitrate <=> cis-Aconitate + H2O (R01900, EC 4.2.1.3). Catalysed by aconitate hydratase: JRZ79_10425, JRZ79_11405. Alternatively: Citrate <=> Isocitrate (R01324, EC 4.2.1.3). Catalysed by aconitate hydratase: JRZ79_10425, JRZ79_11405.
3. Isocitrate => 2-Oxoglutarate. Isocitrate + NADP+ <=> Oxalosuccinate + NADPH + H+ (R01899, EC 1.1.1.42). Catalysed by isocitrate dehydrogenase: icd (JRZ79_07285). Then: Oxalosuccinate <=> 2-Oxoglutarate + CO2 (R00268, EC 1.1.1.42). Catalysed by isocitrate dehydrogenase: icd. Alternatively: Isocitrate + NADP+ <=> 2-Oxoglutarate + CO2 + NADPH + H+ (R00267, EC 1.1.1.42). Catalysed by isocitrate dehydrogenase: icd.
4. 2-Oxoglutarate + Enzyme N6-(lipoyl)lysine => [Dihydrolipoyllysine-residue succinyltransferase] S-succinyldihydrolipoyllysine. Reaction R00621 then R03316 or R01700. No gene is listed for this step.
5. [Dihydrolipoyllysine-residue succinyltransferase] S-succinyldihydrolipoyllysine <=> Succinyl-CoA + Enzyme N6-(dihydrolipoyl)lysine. Reaction R02570. No gene is listed for this step.
6. Enzyme N6-(dihydrolipoyl)lysine <=> Enzyme N6-(lipoyl)lysine. Enzyme N6-(dihydrolipoyl)lysine + NAD+ <=> Enzyme N6-(lipoyl)lysine + NADH + H+ (R07618, EC 1.8.1.4). Catalysed by dihydrolipoyl dehydrogenase: lpdA (JRZ79_08685).
* Alternative to steps 4-5: 2-Oxoglutarate <=> Succinyl-CoA. 2 Reduced ferredoxin + Succinyl-CoA + CO2 + 2 H+ <=> 2 Oxidized ferredoxin + 2-Oxoglutarate + CoA (R01197, EC 1.2.7.11, 1.2.7.3). Catalysed by 2-oxoglutarate/2-oxoacid ferredoxin oxidoreductase subunit alpha: JRZ79_01765; 2-oxoglutarate/2-oxoacid ferredoxin oxidoreductase subunit beta: JRZ79_01760.
7. Succinyl-CoA <=> Succinate. ATP + Succinate + CoA <=> ADP + Orthophosphate + Succinyl-CoA (R00405, EC 6.2.1.5). Catalysed by succinyl-CoA synthetase alpha subunit: sucD (JRZ79_06010); succinyl-CoA synthetase beta subunit: sucC (JRZ79_06005). Alternatively: Succinyl-CoA + Acetate <=> Acetyl-CoA + Succinate (R10343, EC 2.8.3.18). Catalysed by succinyl-CoA:acetate CoA-transferase: JRZ79_08975.
8. Succinate <=> Fumarate. Quinone + Succinate <=> Hydroquinone + Fumarate (R02164, EC 1.3.5.1). Catalysed by succinate dehydrogenase flavoprotein subunit: JRZ79_05090; succinate dehydrogenase iron-sulfur subunit: JRZ79_05095; succinate dehydrogenase cytochrome b subunit: sdhC (JRZ79_05105); succinate dehydrogenase membrane anchor subunit: JRZ79_05100.
9. Fumarate <=> (S)-Malate. (S)-Malate <=> Fumarate + H2O (R01082, EC 4.2.1.2). Catalysed by fumarate hydratase, class II: JRZ79_05285.
10. (S)-Malate <=> Oxaloacetate. (S)-Malate + NAD+ <=> Oxaloacetate + NADH + H+ (R00342, EC 1.1.1.37). Catalysed by malate dehydrogenase: JRZ79_09290.

[Pyruvate oxidation, pyruvate => acetyl-CoA (module M00307, complete in this genome)]
1. Pyruvate + Thiamin diphosphate => 2-(alpha-Hydroxyethyl)thiamine diphosphate. Pyruvate + Thiamin diphosphate <=> 2-(alpha-Hydroxyethyl)thiamine diphosphate + CO2 (R00014, EC 1.2.4.1). Catalysed by pyruvate dehydrogenase E1 component subunit alpha: JRZ79_07500, pdhA (JRZ79_08670); pyruvate dehydrogenase E1 component subunit beta: JRZ79_08675.
2. 2-(alpha-Hydroxyethyl)thiamine diphosphate + Enzyme N6-(lipoyl)lysine <=> [Dihydrolipoyllysine-residue acetyltransferase] S-acetyldihydrolipoyllysine + Thiamin diphosphate (R03270, EC 1.2.4.1). Catalysed by pyruvate dehydrogenase E1 component subunit alpha: JRZ79_07500, pdhA; pyruvate dehydrogenase E1 component subunit beta: JRZ79_08675.
3. [Dihydrolipoyllysine-residue acetyltransferase] S-acetyldihydrolipoyllysine <=> Acetyl-CoA + Enzyme N6-(dihydrolipoyl)lysine. Acetyl-CoA + Enzyme N6-(dihydrolipoyl)lysine <=> CoA + [Dihydrolipoyllysine-residue acetyltransferase] S-acetyldihydrolipoyllysine (R02569, EC 2.3.1.12). Catalysed by pyruvate dehydrogenase E2 component (dihydrolipoyllysine-residue acetyltransferase): JRZ79_08680.
* Alternative to steps 1-3: Pyruvate => Acetyl-CoA. Pyruvate + CoA + NAD+ <=> Acetyl-CoA + CO2 + NADH + H+ (R00209, EC 1.2.1.104). Catalysed by pyruvate dehydrogenase E1 component subunit alpha: JRZ79_07500, pdhA; pyruvate dehydrogenase E1 component subunit beta: JRZ79_08675; dihydrolipoyl dehydrogenase: lpdA; pyruvate dehydrogenase E2 component (dihydrolipoyllysine-residue acetyltransferase): JRZ79_08680. Alternatively: 2 Reduced ferredoxin + Acetyl-CoA + CO2 + 2 H+ <=> 2 Oxidized ferredoxin + Pyruvate + CoA (R01196, EC 1.2.7.1, 1.2.7.11). Catalysed by pyruvate ferredoxin oxidoreductase alpha subunit: JRZ79_04375; pyruvate ferredoxin oxidoreductase beta subunit: JRZ79_04370; 2-oxoglutarate/2-oxoacid ferredoxin oxidoreductase subunit alpha: JRZ79_01765; 2-oxoglutarate/2-oxoacid ferredoxin oxidoreductase subunit beta: JRZ79_01760.
4. Enzyme N6-(dihydrolipoyl)lysine <=> Enzyme N6-(lipoyl)lysine. Reaction R07618 (lpdA), as in step 6 of module M00009.

[Compounds on the reference map, across all species]
Pyruvate; Acetyl-CoA; 2-Oxoglutarate; Oxaloacetate; Succinate; Thiamin diphosphate; Phosphoenolpyruvate; Succinyl-CoA; Fumarate; (S)-Malate; Citrate; Isocitrate; cis-Aconitate; 2-(alpha-Hydroxyethyl)thiamine diphosphate; Oxalosuccinate; 3-Carboxy-1-hydroxypropyl-ThPP; Enzyme N6-(lipoyl)lysine; Enzyme N6-(dihydrolipoyl)lysine; [Dihydrolipoyllysine-residue succinyltransferase] S-succinyldihydrolipoyllysine; [Dihydrolipoyllysine-residue acetyltransferase] S-acetyldihydrolipoyllysine

[Modules complete in this genome]
* Citrate cycle, first carbon oxidation, oxaloacetate => 2-oxoglutarate (M00010)
* Citrate cycle, second carbon oxidation, 2-oxoglutarate => oxaloacetate (M00011)
* Citrate cycle (TCA cycle, Krebs cycle) (M00009)
* Pyruvate oxidation, pyruvate => acetyl-CoA (M00307)

[Related pathways]
* Glycolysis / Gluconeogenesis; Ascorbate and aldarate metabolism; Fatty acid biosynthesis; Fatty acid degradation; Oxidative phosphorylation; Arginine biosynthesis; Alanine, aspartate and glutamate metabolism; Valine, leucine and isoleucine degradation; Tyrosine metabolism; D-Amino acid metabolism; Glyoxylate and dicarboxylate metabolism
